Path2Models BMID000000142768: Biosynthesis of unsaturated fatty acids
Organism: Chlamydia trachomatis L1/1322/p2
7 reactions and 4 genes.
The model assigns no subsystems; reactions are grouped by the KEGG pathway of their KEGG reaction, so a group may be only a fragment of its pathway. Arrows are two-way because the pipeline did not curate directions.

1. R07765 (MNXR1839_i), EC 1.3.1.93
   H(+) + NADH(2-) + (2E)-Octadecenoyl-[acp] ⇌ Octadecanoyl-[acyl-carrier protein] + NAD(+)  (intracellular)
   Genes: L11322_00105

2. R07764 (MNXR148_i), EC 4.2.1.134
   H2O + (2E)-Octadecenoyl-[acp] ⇌ 3-Hydroxyoctadecanoyl-[acp]  (intracellular)
   Genes: L11322_00559

3. R07763 (MNXR192_i), EC 1.1.1.100
   H(+) + 3-Oxostearoyl-[acp] + NADPH ⇌ 3-Hydroxyoctadecanoyl-[acp] + NADP(+)  (intracellular)
   Genes: L11322_00243

4. R07759 (MNXR60504_i), EC 1.1.1.-, 1.1.1.211, 1.1.1.330
   H(+) + 3-oxooctadecanoyl-CoA(4-) + NADPH ⇌ 3-hydroxyoctadecanoyl-CoA(4-) + NADP(+)  (intracellular)
   Genes: L11322_00243

5. R07762 (MNXR36453_i), EC 2.3.1.179, 2.3.1.199, 2.3.1.41
   CO(2) + 3-Oxostearoyl-[acp] + holo-[acyl-carrier protein] ⇌ carboxyacetyl-[acyl-carrier protein] + palmitoyl-[acyl-carrier protein]  (intracellular)
   Genes: L11322_00819

6. Stearoyl-CoA hydrolase (MNXR1990_i), EC 3.1.2.2, 3.1.2.20
   H2O + stearoyl-CoA(4-) ⇌ H(+) + CoA + stearate  (intracellular)

7. Palmitoyl-CoA hydrolase (MNXR1988_i), EC 3.1.2.2, 3.1.2.22
   H2O + palmitoyl-CoA ⇌ H(+) + palmitate + CoA  (intracellular)

Genes: L11322_00105, L11322_00559, L11322_00819, L11322_00243